Parabacteroides distasonis ATCC 8503 (maitevs/proyecto_redes): Transport, periplasmatic (part 1 of 3)
Organism: Parabacteroides distasonis ATCC 8503
472 reactions.
The model file names no subsystems; reactions are grouped by the subsystem or pathway that their identifiers have in BiGG, VMH, KEGG or MetaCyc, so a group may be only a fragment of its pathway.

1. (S)-propane-1,2-diol diffusion extracellular to periplasm (12PPD_Stex)
   (S)-propane-1,2-diol [extracellular] <-> (S)-propane-1,2-diol [periplasm]

2. S-Propane-1,2-diol facilitated transport, periplasmatic (12PPDtpp)
   (S)-propane-1,2-diol [periplasm] <-> (S)-propane-1,2-diol [cytosol]

3. 2-Hydroxyphenylacetate diffusion extracellular to periplasm (2HYOXPLACtex)
   2-Hydroxyphenylacetate [extracellular] <-> 2-Hydroxyphenylacetate [periplasm]

4. 2-Hydroxyphenylacetate transport in via proton symport reversible, periplasmatic (2HYOXPLACt2rpp)
   2-Hydroxyphenylacetate [periplasm] + H+ [periplasm] <-> 2-Hydroxyphenylacetate [cytosol] + H+ [cytosol]

5. Adenosylcobalamin diffusion extracellular to periplasm (ADOCBLtex)
   Adenosylcobalamin [extracellular] <-> Adenosylcobalamin [periplasm]

6. Release of B12 by simple diffusion, reversible, periplasmatic (CBLTDe_rpp)
   Adenosylcobalamin [cytosol] <-> Adenosylcobalamin [periplasm]

7. Arabinotriose diffusion extracellular to periplasm (ARABTTRtex)
   Arabinotriose [extracellular] <-> Arabinotriose [periplasm]

8. L-arabinose diffusion extracellular to periplasm (ARAB_Ltex)
   L-arabinose [extracellular] <-> L-arabinose [periplasm]

9. Benzamide transport via proton symport, periplasm (BZAMt2rpp)
   Benzamide [periplasm] + H+ [periplasm] <-> Benzamide [cytosol] + H+ [cytosol]

10. Beta-glucuronidase reaction product export Benzoate, periplasmatic (BZtepp)
   Benzoate [cytosol] -> Benzoate [periplasm]

11. Calcium transport via proton antiport, irreversible, periplasmatic (CAt4ipp)
   Calcium(2+) [periplasm] + H+ [cytosol] -> Calcium(2+) [cytosol] + H+ [periplasm]

12. Cob(I)alamin diffusion extracellular to periplasm (CBL1tex)
   Cob(I)alamin [extracellular] <-> Cob(I)alamin [periplasm]

13. Cob(II)alamin diffusion extracellular to periplasm (CBL2tex)
   Cob(II)alamin [extracellular] <-> Cob(II)alamin [periplasm]

14. Cob(II)alamin transport via ABC system, periplasmatic (CBL2abcpp)
   ATP-energy [cytosol] + Cob(II)alamin [periplasm] + H2O [cytosol] -> ADP [cytosol] + Cob(II)alamin [cytosol] + H+ [cytosol] + phosphate [cytosol]

15. Cadmium transport out via ABC system, periplasmatic (CD2abc1pp)
   ATP-energy [cytosol] + Cadmium [cytosol] + H2O [cytosol] -> ADP [cytosol] + Cadmium [periplasm] + H+ [cytosol] + phosphate [cytosol]

16. Cobalt transport in/out via permease (no H+), periplasmatic (COBALTt5pp)
   Co2+ [cytosol] <-> Co2+ [periplasm]

17. Formate transport via diffusion, periplasmatic (FORtpp)
   Formate [periplasm] <-> Formate [cytosol]

18. Potassium transport via uniport reversible (facilitated diffusion), periplasmatic (Kt1rpp)
   Potassium [periplasm] <-> Potassium [cytosol]

19. D-lactate diffusion extracellular to periplasm (LAC_Dtex)
   D-lactate [extracellular] <-> D-lactate [periplasm]

20. L-leucine diffusion extracellular to periplasm (LEU_Ltex)
   L-leucine [extracellular] <-> L-leucine [periplasm]

21. Maltose diffusion extracellular to periplasm (MALTtex)
   Maltose [extracellular] <-> Maltose [periplasm]

22. L-methionine diffusion extracellular to periplasm (MET_Ltex)
   L-methionine [extracellular] <-> L-methionine [periplasm]

23. L-methionine reversible transport via proton symport, periplasmatic (METt2rpp)
   H+ [periplasm] + L-methionine [periplasm] <-> H+ [cytosol] + L-methionine [cytosol]

24. Mn2+ diffusion extracellular to periplasm (MN2tex)
   Mn2+ [extracellular] <-> Mn2+ [periplasm]

25. Sodium diffusion extracellular to periplasm (NA1tex)
   Sodium [extracellular] <-> Sodium [periplasm]

26. Sodium Proton Antiporter (H:Na Is 1:1), periplasmatic (NAt3_1pp)
   H+ [periplasm] + Sodium [cytosol] <-> H+ [cytosol] + Sodium [periplasm]

27. Transport of Ammonium ion, periplasmatic (NH4tbpp)
   Ammonium [periplasm] <-> Ammonium [cytosol]

28. Lead diffusion extracellular to periplasm (PBtex)
   Lead [extracellular] <-> Lead [periplasm]

29. Lead (Pb+2) ABC transporter, periplasmatic (PBtpp)
   ATP-energy [cytosol] + H2O [cytosol] + Lead [cytosol] -> ADP [cytosol] + H+ [cytosol] + Lead [periplasm] + phosphate [cytosol]

30. Protoheme diffusion extracellular to periplasm (PHEMEtex)
   Protoheme [extracellular] <-> Protoheme [periplasm]

31. Heme transport via ABC system, periplasmatic (HEMEtipp)
   ATP-energy [cytosol] + H2O [cytosol] + Protoheme [periplasm] -> ADP [cytosol] + H+ [cytosol] + Protoheme [cytosol] + phosphate [cytosol]

32. Phosphate transport via ABC system, periplasmatic (PIabcpp)
   ATP-energy [cytosol] + H2O [cytosol] + phosphate [periplasm] -> ADP [cytosol] + H+ [cytosol] + 2 phosphate [cytosol]

33. PIt6b irreversible, periplasmatic (PIt6bipp)
   H+ [periplasm] + phosphate [periplasm] -> H+ [cytosol] + phosphate [cytosol]

34. PIt7ir, periplasmatic (PIt7irpp)
   3 Sodium [periplasm] + phosphate [periplasm] -> 3 Sodium [cytosol] + phosphate [cytosol]

35. L-proline diffusion extracellular to periplasm (PRO_Ltex)
   L-proline [extracellular] <-> L-proline [periplasm]

36. Proline transporter, periplasmatic (PROt4rpp)
   Sodium [periplasm] + L-proline [periplasm] <-> Sodium [cytosol] + L-proline [cytosol]

37. Succinate transport via proton symport, periplasmatic (SUCCt2rpp)
   H+ [periplasm] + Succinate [periplasm] <-> H+ [cytosol] + Succinate [cytosol]

38. Thymidine diffusion extracellular to periplasm (THYMDtex)
   Thymidine [extracellular] <-> Thymidine [periplasm]

39. Thymidine Transport in via Proton Symport Reversible, periplasmatic (THMDt2rpp)
   H+ [periplasm] + Thymidine [periplasm] <-> H+ [cytosol] + Thymidine [cytosol]

40. L-valine diffusion extracellular to periplasm (VAL_Ltex)
   L-valine [extracellular] <-> L-valine [periplasm]

41. Zinc diffusion extracellular to periplasm (ZN2tex)
   Zinc [extracellular] <-> Zinc [periplasm]

42. Major Facilitator(MFS) TCDB:2.A.1.14.6, periplasmatic (r2137pp)
   Chloride [periplasm] <-> Chloride [cytosol]

43. Acetate transporter, periplasmatic (ACtrpp)
   Acetate [periplasm] <-> Acetate [cytosol]

44. Cellobiose diffusion extracellular to periplasm (CELLBtex)
   Cellobiose [extracellular] <-> Cellobiose [periplasm]

45. Cellobiose transport via ATP transporter, periplasmatic (CELLBabcpp)
   ATP-energy [cytosol] + Cellobiose [periplasm] + H2O [cytosol] -> ADP [cytosol] + Cellobiose [cytosol] + H+ [cytosol] + phosphate [cytosol]

46. Gemcitabine diffusion extracellular to periplasm (DFDCYTDtex)
   Gemcitabine [extracellular] <-> Gemcitabine [periplasm]

47. Gemcitabine (2,2-difluorodeoxycytidine) Purine nucleoside ABC transporter, periplasmatic (DFDCYTDabcpp)
   ATP-energy [cytosol] + Gemcitabine [periplasm] + H2O [cytosol] -> ADP [cytosol] + Gemcitabine [cytosol] + H+ [cytosol] + phosphate [cytosol]

48. 2,2-Difluorodeoxyuridine export, periplasmatic (DFDURItepp)
   2,2-Difluorodeoxyuridine [cytosol] -> 2,2-Difluorodeoxyuridine [periplasm]

49. 2,2-Difluorodeoxyuridine diffusion extracellular to periplasm (DFDURItex)
   2,2-Difluorodeoxyuridine [extracellular] <-> 2,2-Difluorodeoxyuridine [periplasm]

50. Fumarate irreversible transport via symport, periplasmatic (FUMt2pp)
   Fumarate [periplasm] + H+ [periplasm] -> Fumarate [cytosol] + H+ [cytosol]

51. D-glucose diffusion extracellular to periplasm (GLC_Dtex)
   D-glucose [extracellular] <-> D-glucose [periplasm]

52. L-lysine diffusion extracellular to periplasm (LYS_Ltex)
   L-lysine [extracellular] <-> L-lysine [periplasm]

53. L-lysine transport out via proton antiport reversible, periplasmatic (LYSt3rpp)
   H+ [periplasm] + L-lysine [cytosol] <-> H+ [cytosol] + L-lysine [periplasm]

54. L-phenylalanine diffusion extracellular to periplasm (PHE_Ltex)
   L-phenylalanine [extracellular] <-> L-phenylalanine [periplasm]

55. Propionate transport via proton symport reversible, periplasmatic (PPAt2rpp)
   H+ [cytosol] + Propionate [cytosol] <-> H+ [periplasm] + Propionate [periplasm]

56. Diphosphate export via proton symport, periplasmatic (PPIt2epp)
   H+ [cytosol] + Diphosphate [cytosol] -> H+ [periplasm] + Diphosphate [periplasm]

57. R406 diffusion extracellular to periplasm (R406tex)
   R406 [extracellular] <-> R406 [periplasm]

58. R788 (Fostamatinib) diffusion extracellular to periplasm (R788tex)
   R788 (Fostamatinib) [extracellular] <-> R788 (Fostamatinib) [periplasm]

59. D-ribose diffusion extracellular to periplasm (RIB_Dtex)
   D-ribose [extracellular] <-> D-ribose [periplasm]

60. L-rhamnose transport via proton symport, periplasmatic (RMNt2pp)
   H+ [periplasm] + L-Rhamnose [periplasm] <-> H+ [cytosol] + L-Rhamnose [cytosol]

61. Siroheme diffusion extracellular to periplasm (SHEMEtex)
   Siroheme [extracellular] <-> Siroheme [periplasm]

62. Siroheme transport via ABC system, periplasmatic (SHEMEabcpp)
   ATP-energy [cytosol] + H2O [cytosol] + Siroheme [periplasm] -> ADP [cytosol] + H+ [cytosol] + phosphate [cytosol] + Siroheme [cytosol]

63. 5-Fluorouracil diffusion extracellular to periplasm (5FURAtex)
   5-Fluorouracil [extracellular] <-> 5-Fluorouracil [periplasm]

64. 5-Fluorouracil transport via Faciliated Diffusion, periplasmatic (5FURAtpp)
   5-Fluorouracil [periplasm] <-> 5-Fluorouracil [cytosol]

65. Menaquinone Secretion/ Uptake (Menaquinone 8), periplasmatic (MK8tpp)
   Menaquinone 8 [cytosol] <-> Menaquinone 8 [periplasm]

66. Menaquinone 8 diffusion extracellular to periplasm (MQN8tex)
   Menaquinone 8 [extracellular] <-> Menaquinone 8 [periplasm]

67. Phenylacetate diffusion extracellular to periplasm (PACtex)
   Phenylacetate [extracellular] <-> Phenylacetate [periplasm]

68. Phenylacetate transport in via proton symporter, periplasmatic (PACt2rpp)
   H+ [periplasm] + Phenylacetate [periplasm] <-> H+ [cytosol] + Phenylacetate [cytosol]

69. Pimelate diffusion extracellular to periplasm (PIMEtex)
   Pimelate [extracellular] <-> Pimelate [periplasm]

70. Pimelate transport via diffusion, reversible, periplasmatic (PIMEtrpp)
   Pimelate [periplasm] <-> Pimelate [cytosol]

71. Aldehydo-D-xylose diffusion extracellular to periplasm (XYL_Dtex)
   Aldehydo-D-xylose [extracellular] <-> Aldehydo-D-xylose [periplasm]

72. D-Xylose Reversible Transport, periplasmatic (XYLtpp)
   Aldehydo-D-xylose [periplasm] <-> Aldehydo-D-xylose [cytosol]

73. 7-Aminoclonazepam diffusion extracellular to periplasm (7A_CZPtex)
   7-Aminoclonazepam [extracellular] <-> 7-Aminoclonazepam [periplasm]

74. 7-Aminoclonazepam transport, reversible, hypothetical reaction, periplasmatic (t7ACZPpp)
   7-Aminoclonazepam [periplasm] <-> 7-Aminoclonazepam [cytosol]

75. 7-Amino Nitrozepam diffusion extracellular to periplasm (ANZPtex)
   7-Amino Nitrozepam [extracellular] <-> 7-Amino Nitrozepam [periplasm]

76. 7-Amino Nitrozepam transport, reversible, hypothetical reaction, periplasmatic (tANZPpp)
   7-Amino Nitrozepam [periplasm] <-> 7-Amino Nitrozepam [cytosol]

77. Chloramphenicol diffusion extracellular to periplasm (CHLPHNCLtex)
   Chloramphenicol [extracellular] <-> Chloramphenicol [periplasm]

78. Chloramphenicol transport, reversible, hypothetical reaction, periplasmatic (tCAPpp)
   Chloramphenicol [periplasm] <-> Chloramphenicol [cytosol]

79. Clonazepam diffusion extracellular to periplasm (CZPtex)
   Clonazepam [extracellular] <-> Clonazepam [periplasm]

80. Clonazepam transport, reversible, hypothetical reaction, periplasmatic (tCZPpp)
   Clonazepam [periplasm] <-> Clonazepam [cytosol]

81. Isovalerate, 3-Methylbutanoate diffusion extracellular to periplasm (ISOVALtex)
   Isopentanoate [extracellular] <-> Isopentanoate [periplasm]

82. Isovalerate transport via proton symport, periplasmatic (ISOVALt2rpp)
   H+ [periplasm] + Isopentanoate [periplasm] <-> H+ [cytosol] + Isopentanoate [cytosol]

83. Nitrosochloramphenicol diffusion extracellular to periplasm (NCHLPHNCLtex)
   Nitrosochloramphenicol [extracellular] <-> Nitrosochloramphenicol [periplasm]

84. Nitrosochloramphenicol transport, reversible, hypothetical reaction, periplasmatic (tNCAPpp)
   Nitrosochloramphenicol [periplasm] <-> Nitrosochloramphenicol [cytosol]

85. Nitrazepam, Benzalin, Neozepam diffusion extracellular to periplasm (NZPtex)
   Nitrazepam, Benzalin, Neozepam [extracellular] <-> Nitrazepam, Benzalin, Neozepam [periplasm]

86. Nitrazepam transport, reversible, hypothetical reaction, periplasmatic (tNZPpp)
   Nitrazepam, Benzalin, Neozepam [periplasm] <-> Nitrazepam, Benzalin, Neozepam [cytosol]

87. Prontosil diffusion extracellular to periplasm (PRONTtex)
   Prontosil [extracellular] <-> Prontosil [periplasm]

88. Arsenobetaine diffusion extracellular to periplasm (ARSENBtex)
   Arsenobetaine [extracellular] <-> Arsenobetaine [periplasm]

89. Arsenobetaine transport in via ABC system, periplasmatic (ARSENBabcpp)
   Arsenobetaine [periplasm] + ATP-energy [cytosol] + H2O [cytosol] -> ADP [cytosol] + Arsenobetaine [cytosol] + H+ [cytosol] + phosphate [cytosol]

90. Cys-Gly Transport in via Proton Symport, periplasmatic (CGLYt3_2_pp)
   L-cysteinylglycine [periplasm] + 2 H+ [periplasm] -> L-cysteinylglycine [cytosol] + 2 H+ [cytosol]

91. L-cysteine diffusion extracellular to periplasm (CYS_Ltex)
   L-cysteine [extracellular] <-> L-cysteine [periplasm]

92. L-cysteine reversible transport via proton symport, periplasmatic (CYSt2rpp)
   L-cysteine [periplasm] + H+ [periplasm] <-> L-cysteine [cytosol] + H+ [cytosol]

93. Nicotinic acid transport by proton symport reversible, periplasmatic (NACt2rpp)
   H+ [cytosol] + Nicotinate [cytosol] <-> H+ [periplasm] + Nicotinate [periplasm]

94. Putrescine excretion (cytosol to extracellular), periplasmatic (PTRCtex2pp)
   Putrescine [cytosol] -> Putrescine [periplasm]

95. Ubiquinone-8 uptake via ABC transporter, periplasmatic (Q8abcpp)
   ATP-energy [cytosol] + H2O [cytosol] + Ubiquinone-8 [periplasm] -> ADP [cytosol] + H+ [cytosol] + phosphate [cytosol] + Ubiquinone-8 [cytosol]

96. Ubiquinone-8 diffusion extracellular to periplasm (Q8tex)
   Ubiquinone-8 [extracellular] <-> Ubiquinone-8 [periplasm]

97. Crotonobetaine diffusion extracellular to periplasm (CTBTtex)
   Crotonobetaine [extracellular] <-> Crotonobetaine [periplasm]

98. Gbbtn[c] ABC transport, periplasmatic (GBBTNabcpp)
   ATP-energy [cytosol] + 4-(trimethylammonio)butanoate [periplasm] + H2O [cytosol] -> ADP [cytosol] + 4-(trimethylammonio)butanoate [cytosol] + H+ [cytosol] + phosphate [cytosol]

99. Transport of Pyridoxal , periplasmatic (PYDXtrpp)
   Pyridoxal [periplasm] <-> Pyridoxal [cytosol]

100. D-fructose transport in via proton symport reversible, periplasmatic (FRUt2rpp)
   D-Fructose [periplasm] + H+ [periplasm] <-> D-Fructose [cytosol] + H+ [cytosol]

101. Lactose transport via ABC system (import), periplasmatic (LCTSabcpp)
   ATP-energy [cytosol] + H2O [cytosol] + Lactose [periplasm] -> ADP [cytosol] + H+ [cytosol] + Lactose [cytosol] + phosphate [cytosol]

102. Mannotriose (beta-1,4) diffusion extracellular to periplasm (MANTRtex)
   Mannotriose (beta-1,4) [extracellular] <-> Mannotriose (beta-1,4) [periplasm]

103. Mannotriose transport via ABC transporter, periplasmatic (MANTRabcpp)
   ATP-energy [cytosol] + H2O [cytosol] + Mannotriose (beta-1,4) [periplasm] -> ADP [cytosol] + H+ [cytosol] + Mannotriose (beta-1,4) [cytosol] + phosphate [cytosol]

104. Stachyose diffusion extracellular to periplasm (STYStex)
   Stachyose [extracellular] <-> Stachyose [periplasm]

105. Stachyose transport via ABC system (import), periplasmatic (STYSabcpp)
   ATP-energy [cytosol] + H2O [cytosol] + Stachyose [periplasm] -> ADP [cytosol] + H+ [cytosol] + phosphate [cytosol] + Stachyose [cytosol]

106. Sucrose transport in via proton symport, periplasmatic (SUCRt2pp)
   H+ [periplasm] + Sucrose [periplasm] -> H+ [cytosol] + Sucrose [cytosol]

107. Galactose Transport (Uniport), periplasmatic (GALt1rpp)
   D-Galactose [periplasm] <-> D-Galactose [cytosol]

108. D-Galactose Transport via Proton Symport, periplasmatic (GALt2_2ipp)
   D-Galactose [periplasm] + 2 H+ [periplasm] -> D-Galactose [cytosol] + 2 H+ [cytosol]

109. Lactulose diffusion extracellular to periplasm (LACTLtex)
   Lactulose [extracellular] <-> Lactulose [periplasm]

110. Lactulose transport via proton symport, periplasmatic (LACTLtpp)
   H+ [periplasm] + Lactulose [periplasm] <-> H+ [cytosol] + Lactulose [cytosol]

111. Methanol Diffusion, periplasmatic (MEOHt2pp)
   Methanol [periplasm] <-> Methanol [cytosol]

112. Adenosine Transport Cnt3, periplasmatic (ADNCNT3tcpp)
   Adenosine [periplasm] + H+ [periplasm] <-> Adenosine [cytosol] + H+ [cytosol]

113. Chenodeoxycholate diffusion extracellular to periplasm (C02528tex)
   Chenodeoxycholate [extracellular] <-> Chenodeoxycholate [periplasm]

114. Cholate diffusion extracellular to periplasm (CHOLATEtex)
   Cholate [extracellular] <-> Cholate [periplasm]

115. Glycochenodeoxycholate diffusion extracellular to periplasm (DGCHOLtex)
   Chenodeoxycholic acid glycine conjugate [extracellular] <-> Chenodeoxycholic acid glycine conjugate [periplasm]

116. Glycocholate diffusion extracellular to periplasm (GCHOLAtex)
   Glycocholate [extracellular] <-> Glycocholate [periplasm]

117. Taurocholate diffusion extracellular to periplasm (TCHOLAtex)
   Taurocholic acid [extracellular] <-> Taurocholic acid [periplasm]

118. Taurochenodeoxycholate diffusion extracellular to periplasm (TDCHOLAtex)
   Taurochenodeoxycholate [extracellular] <-> Taurochenodeoxycholate [periplasm]

119. Cytidine Transport in via Proton Symport, Reversible, periplasmatic (CYTDt2rpp)
   Cytidine [periplasm] + H+ [periplasm] <-> Cytidine [cytosol] + H+ [cytosol]

120. 2-deoxyadenosine diffusion extracellular to periplasm (DAD_2tex)
   2-deoxyadenosine [extracellular] <-> 2-deoxyadenosine [periplasm]

121. Deoxyadenosine transport in via proton symport reversible, periplasmatic (DADNt2rpp)
   2-deoxyadenosine [periplasm] + H+ [periplasm] <-> 2-deoxyadenosine [cytosol] + H+ [cytosol]

122. Deoxycytidine transport in via proton symport reversible, periplasmatic (DCYTt2rpp)
   Deoxycytidine [periplasm] + H+ [periplasm] <-> Deoxycytidine [cytosol] + H+ [cytosol]

123. Deoxyinosine diffusion extracellular to periplasm (DINtex)
   Deoxyinosine [extracellular] <-> Deoxyinosine [periplasm]

124. Uridine Transport in via Proton Symport Reversible, periplasmatic (URIt2rpp)
   H+ [periplasm] + Uridine [periplasm] <-> H+ [cytosol] + Uridine [cytosol]

125. Glucosamine transport (proton symport), periplasmatic (GAMt2rpp)
   D-Glucosamine [periplasm] + H+ [periplasm] <-> D-Glucosamine [cytosol] + H+ [cytosol]

126. Starch, structure 1 (1,6-{7[1,4-Glc], 4[1,4-Glc]}) diffusion extracellular to periplasm (STRCH1tex)
   Starch, structure 1 (1,6-{7[1,4-Glc], 4[1,4-Glc]}) [extracellular] <-> Starch, structure 1 (1,6-{7[1,4-Glc], 4[1,4-Glc]}) [periplasm]

127. Starch, structure 2 (1,6-{2[1,4-Glc], [1,4-Glc]}) diffusion extracellular to periplasm (STRCH2tex)
   Starch, structure 2 (1,6-{2[1,4-Glc], [1,4-Glc]}) [extracellular] <-> Starch, structure 2 (1,6-{2[1,4-Glc], [1,4-Glc]}) [periplasm]

128. Raffinose diffusion extracellular to periplasm (RAFFINtex)
   Raffinose [extracellular] <-> Raffinose [periplasm]

129. Raffinose transport via ABC system (import), periplasmatic (RAFFabcpp)
   ATP-energy [cytosol] + H2O [cytosol] + Raffinose [periplasm] -> ADP [cytosol] + H+ [cytosol] + phosphate [cytosol] + Raffinose [cytosol]

130. Melibiose transport via ABC system (import), periplasmatic (MELIBabcpp)
   ATP-energy [cytosol] + H2O [cytosol] + Melibiose [periplasm] -> ADP [cytosol] + H+ [cytosol] + Melibiose [cytosol] + phosphate [cytosol]

131. Brivudine diffusion extracellular to periplasm (BRVtex)
   Brivudine [extracellular] <-> Brivudine [periplasm]

132. Brivudine transport in via proton symport, periplasmatic (BRVt2pp)
   Brivudine [periplasm] + H+ [periplasm] -> Brivudine [cytosol] + H+ [cytosol]

133. (E)-5-(2-Bromovinyl)Uracil export, periplasmatic (BVUtepp)
   (E)-5-(2-Bromovinyl)Uracil [cytosol] -> (E)-5-(2-Bromovinyl)Uracil [periplasm]

134. (E)-5-(2-Bromovinyl)Uracil diffusion extracellular to periplasm (BVUtex)
   (E)-5-(2-Bromovinyl)Uracil [extracellular] <-> (E)-5-(2-Bromovinyl)Uracil [periplasm]

135. Sorivudine diffusion extracellular to periplasm (SRVtex)
   Sorivudine [extracellular] <-> Sorivudine [periplasm]

136. Sorivudine transport in via proton symport, periplasmatic (SRVt2pp)
   H+ [periplasm] + Sorivudine [periplasm] -> H+ [cytosol] + Sorivudine [cytosol]

137. Dextrin diffusion extracellular to periplasm (DEXTRINtex)
   Dextrin [extracellular] <-> Dextrin [periplasm]

138. Dextrin uptake via ABC transporter, periplasmatic (DEXTRINabcpp)
   ATP-energy [cytosol] + Dextrin [periplasm] + H2O [cytosol] -> ADP [cytosol] + Dextrin [cytosol] + H+ [cytosol] + phosphate [cytosol]

139. Trehalose  transport via ABC system, periplasmatic (TREabcpp)
   ATP-energy [cytosol] + H2O [cytosol] + Trehalose [periplasm] -> ADP [cytosol] + H+ [cytosol] + phosphate [cytosol] + Trehalose [cytosol]

140. Isobutyrate, 2-Methylpropanoate diffusion extracellular to periplasm (ISOBUTtex)
   Isobutyrate, 2-Methylpropanoate [extracellular] <-> Isobutyrate, 2-Methylpropanoate [periplasm]

141. Isobutyrate transport via proton symport, periplasmatic (ISOBUTt2rpp)
   H+ [periplasm] + Isobutyrate, 2-Methylpropanoate [periplasm] <-> H+ [cytosol] + Isobutyrate, 2-Methylpropanoate [cytosol]

142. Isocaproate diffusion extracellular to periplasm (ISOCAPRtex)
   Isocaproate [extracellular] <-> Isocaproate [periplasm]

143. Isocaproate transport via proton symport, periplasmatic (ISOCAPRt2rpp)
   H+ [periplasm] + Isocaproate [periplasm] <-> H+ [cytosol] + Isocaproate [cytosol]

144. 1-hydroxy S-ibuprofen-glucuronide diffusion extracellular to periplasm (1HIBUPGLU_Stex)
   1-hydroxy-S-ibuprofen-glucuronide [extracellular] <-> 1-hydroxy-S-ibuprofen-glucuronide [periplasm]

145. 1-hydroxy S-ibuprofen diffusion extracellular to periplasm (1HIBUP_Stex)
   1-hydroxy-S-ibuprofen [extracellular] <-> 1-hydroxy-S-ibuprofen [periplasm]

146. 1-OH-midazolam-glucuronide diffusion extracellular to periplasm (1HMDGLUCtex)
   1-OH-midazolam-glucuronide [extracellular] <-> 1-OH-midazolam-glucuronide [periplasm]

147. 1-OH-midazolam diffusion extracellular to periplasm (1OHMDZtex)
   1-OH-midazolam [extracellular] <-> 1-OH-midazolam [periplasm]

148. 2-hydroxy-atorvastatin-acyl-glucuronide diffusion extracellular to periplasm (2HATVACIDGLUCtex)
   2-hydroxy-atorvastatin-acyl-glucuronide [extracellular] <-> 2-hydroxy-atorvastatin-acyl-glucuronide [periplasm]

149. 2-hydroxy-atorvastatin-acid / ortho-hydroxy-atorvastatin acid diffusion extracellular to periplasm (2HATVACIDtex)
   2-hydroxy-atorvastatin acid / ortho-hydroxy-atorvastatin acid [extracellular] <-> 2-hydroxy-atorvastatin acid / ortho-hydroxy-atorvastatin acid [periplasm]

150. 2-hydroxy-atorvastatin-lactone-glucuronide diffusion extracellular to periplasm (2HATVLACGLUCtex)
   2-hydroxy-atorvastatin-lactone-glucuronide [extracellular] <-> 2-hydroxy-atorvastatin-lactone-glucuronide [periplasm]

151. 2-hydroxy-atorvastatin-lactone / ortho-hydroxy-atorvastatin lactone diffusion extracellular to periplasm (2HATVLACtex)
   2-hydroxy-atorvastatin-lactone / ortho-hydroxy-atorvastatin lactone [extracellular] <-> 2-hydroxy-atorvastatin-lactone / ortho-hydroxy-atorvastatin lactone [periplasm]

152. 2-hydroxy S-ibuprofen-glucuronide diffusion extracellular to periplasm (2HIBUPGLU_Stex)
   2-hydroxy-S-ibuprofen-glucuronide [extracellular] <-> 2-hydroxy-S-ibuprofen-glucuronide [periplasm]

153. 2-hydroxy-S-ibuprofen diffusion extracellular to periplasm (2HIBUP_Stex)
   2-hydroxy-S-ibuprofen [extracellular] <-> 2-hydroxy-S-ibuprofen [periplasm]

154. 2-Hydroxy Carbamazepine Glucuronide diffusion extracellular to periplasm (2OH_CBZ_GLCtex)
   2-Hydroxy Carbamazepine Glucuronide [extracellular] <-> 2-Hydroxy Carbamazepine Glucuronide [periplasm]

155. 2-Hydroxycarbamazepine diffusion extracellular to periplasm (2OH_CBZtex)
   2-Hydroxycarbamazepine [extracellular] <-> 2-Hydroxycarbamazepine [periplasm]

156. 2-Hydroxymetronidazole Glucuronide diffusion extracellular to periplasm (2OH_MTZ_GLCtex)
   2-Hydroxymetronidazole Glucuronide [extracellular] <-> 2-Hydroxymetronidazole Glucuronide [periplasm]

157. 2-Hydroxymetronidazole diffusion extracellular to periplasm (2OH_MTZtex)
   2-Hydroxymetronidazole [extracellular] <-> 2-Hydroxymetronidazole [periplasm]

158. 3-hydroxy S-ibuprofen-glucuronide diffusion extracellular to periplasm (3HIBUPGLU_Stex)
   3-hydroxy-S-ibuprofen-glucuronide [extracellular] <-> 3-hydroxy-S-ibuprofen-glucuronide [periplasm]

159. 3-hydroxy S-ibuprofen diffusion extracellular to periplasm (3HIBUP_Stex)
   3-hydroxy-S-ibuprofen [extracellular] <-> 3-hydroxy-S-ibuprofen [periplasm]

160. 3-methoxy-acetaminophen diffusion extracellular to periplasm (3MEACMPtex)
   3-methoxy-acetaminophen [extracellular] <-> 3-methoxy-acetaminophen [periplasm]

161. 3-Hydroxy Carbamazepine Glucuronide diffusion extracellular to periplasm (3OH_CBZ_GLCtex)
   3-Hydroxy Carbamazepine Glucuronide [extracellular] <-> 3-Hydroxy Carbamazepine Glucuronide [periplasm]

162. 3-Hydroxycarbamazepine diffusion extracellular to periplasm (3OH_CBZtex)
   3-Hydroxycarbamazepine [extracellular] <-> 3-Hydroxycarbamazepine [periplasm]

163. 3-Hydroxydesloratadine Glucuronide diffusion extracellular to periplasm (3OH_DLOR_GLCtex)
   3-Hydroxydesloratadine Glucuronide [extracellular] <-> 3-Hydroxydesloratadine Glucuronide [periplasm]

164. 3-Hydroxydesloratadine diffusion extracellular to periplasm (3OH_DLORtex)
   3-Hydroxydesloratadine [extracellular] <-> 3-Hydroxydesloratadine [periplasm]

165. 3-Hydroxy N-Desethylamiodarone Glucuronide (3-Hydroxy_MDEA_Glc) (M15) diffusion extracellular to periplasm (3OH_MDEA_GLCtex)
   3-Hydroxy-N-desethylamiodarone Glucuronide (3-Hydroxy-MDEA-Glc) (M15) [extracellular] <-> 3-Hydroxy-N-desethylamiodarone Glucuronide (3-Hydroxy-MDEA-Glc) (M15) [periplasm]

166. 3-Hydroxy N-Desethylamiodarone (3-Hydroxy_MDEA) (M8) diffusion extracellular to periplasm (3OH_MDEAtex)
   3-Hydroxy-N-desethylamiodarone (3-Hydroxy-MDEA) (M8) [extracellular] <-> 3-Hydroxy-N-desethylamiodarone (3-Hydroxy-MDEA) (M8) [periplasm]

167. 3-Hydroxymorphinan O-Glucuronide diffusion extracellular to periplasm (3OH_MXN_GLCtex)
   3-Hydroxymorphinan O-Glucuronide [extracellular] <-> 3-Hydroxymorphinan O-Glucuronide [periplasm]